EMBL GEMs Clostridium termitidis CT1112: Methionine Metabolism
Organism: Clostridium termitidis CT1112
21 reactions and 19 genes.
The model file names no subsystems; reactions are grouped by the subsystem or pathway that their identifiers have in BiGG, VMH, KEGG or MetaCyc, so a group may be only a fragment of its pathway.

reaction | equation | compartment | EC | gene rule | PMID
Homoserine O trans acetylase | Acetyl-CoA + L-Homoserine ⇌ Coenzyme A + O Acetyl L homoserine | cytosol | 2.3.1.31 | WP_004629016.1 or WP_004629146.1 | -
O acetylhomoserine  thiol  lyase | Hydrogen sulfide + O Acetyl L homoserine → Acetate + H+ + L-Homocysteine | cytosol | 2.5.1.49 | WP_004623891.1 or WP_004625280.1 or WP_004627076.1 or WP_004627152.1 or WP_004629016.1 or WP_004630793.1 | -
Adenosylhomocysteinase | S-Adenosyl-L-homocysteine + H2O ⇌ Adenosine + L-Homocysteine | cytosol | 3.3.1.1 | WP_004629621.1 | -
Cystathionine beta synthase | L-Homocysteine + L-Serine → L-Cystathionine + H2O | cytosol | 4.2.1.22 | WP_004626406.1 or WP_004627070.1 | -
Cystathionine g lyase | L-Cystathionine + H2O → 2-Oxobutanoate + L-Cysteine + Ammonium | cytosol | 4.4.1.1 | WP_004627150.1 | -
Metb1 | L-Cysteine + O Acetyl L homoserine → Acetate + L-Cystathionine + H+ | cytosol | 2.5.1.48 | WP_004625280.1 | -
Cystathionine b-lyase | L-Cystathionine + H2O → L-Homocysteine + Ammonium + Pyruvate | cytosol | 4.4.1.8 | WP_004627076.1 or WP_004627422.1 or WP_004628795.1 or WP_004631124.1 | -
Methionine synthase | 5-Methyltetrahydrofolate + L-Homocysteine → H+ + L-Methionine + 5,6,7,8-Tetrahydrofolate | cytosol | 2.1.1.13 | WP_004624189.1 or WP_004624927.1 | -
Methionine adenosyltransferase | ATP + H2O + L-Methionine → S-Adenosyl-L-methionine + Phosphate + Diphosphate | cytosol | 2.5.1.6 | WP_004625157.1 | -
Cytosine 5 methyltransferase | S-Adenosyl-L-methionine + Cytosine ⇌ S-Adenosyl-L-homocysteine + H+ + 5-Methylcytosine | cytosol | 2.1.1.37 | - | -
S-adenosylhomocysteine nucleosidase | S-Adenosyl-L-homocysteine + H2O → Adenine + S-Ribosyl-L-homocysteine | cytosol | 3.2.2.9 | WP_004630182.1 | -
Methionine g lyase | H2O + L-Methionine → 2-Oxobutanoate + Ammonium + Methanethiol | cytosol | 4.4.1.11 | WP_004625280.1 | -
Methionine oxidation (spontaneous) | Hydrogen peroxide + L-Methionine → H2O + L-Methionine Sulfoxide | cytosol | - | none (spontaneous) | -
L-methionine-S-oxide reductase | L-Methionine Sulfoxide + Reduced thioredoxin → H2O + L-Methionine + Oxidized thioredoxin | cytosol | 1.8.4.14 | WP_004628973.1 | -
Methionine oxidation 2 (spontaneous) | Hydrogen peroxide + L-Methionine → H2O + L-methionine-R-sulfoxide | cytosol | - | none (spontaneous) | -
L-methionine-R-sulfoxide reductase | L-methionine-R-sulfoxide + Reduced thioredoxin → H2O + L-Methionine + Oxidized thioredoxin | cytosol | 1.8.4.14 | WP_004628973.1 | -
METS | 5-Methyltetrahydrofolate + L-Homocysteine → L-Methionine + 5,6,7,8-Tetrahydrofolate | cytosol | 2.1.1.13 | WP_004624927.1 | -
O-succinylhomoserine lyase (L-cysteine) | L-Cysteine + O-Succinyl-L-homoserine → L-Cystathionine + H+ + Succinate | cytosol | 2.5.1.48 | WP_004625280.1 or WP_004627076.1 | -
Homoserine O-succinyltransferase | L-Homoserine + Succinyl-CoA → Coenzyme A + O-Succinyl-L-homoserine | cytosol | 2.3.1.46 | WP_004629146.1 | -
O-succinylhomoserine lyase (H2S) | Hydrogen sulfide + O-Succinyl-L-homoserine → H+ + L-Homocysteine + Succinate | cytosol | 2.5.1.48 | WP_004625280.1 or WP_004629016.1 | -
O succinylhomoserine lyase  elimination   reversible | H2O + O-Succinyl-L-homoserine → 2-Oxobutanoate + H+ + Ammonium + Succinate | cytosol | 4.2.99.9 | WP_004625280.1 | -